# Arginine and proline metabolism - Escherichia coli APEC O78 (APEC)
KEGG pathway ecoa00330
Organism: Escherichia coli APEC O78 (APEC) (Prokaryotes > Bacteria > Enterobacteria > Escherichia)
Projected from a reference pathway through KEGG orthologs, so not all of it need apply to this organism.
Class: Metabolism > Amino acid metabolism

GABA biosynthesis, prokaryotes, putrescine => GABA (module M00136, complete in this genome)
1) Putrescine => gamma-L-Glutamylputrescine. ATP + L-Glutamate + Putrescine <=> ADP + Orthophosphate + gamma-L-Glutamylputrescine (R07414, EC 6.3.1.11). Catalysed by gamma-glutamylputrescine synthase: APECO78_10360.
2) gamma-L-Glutamylputrescine => gamma-Glutamyl-gamma-aminobutyraldehyde. gamma-L-Glutamylputrescine + H2O + Oxygen <=> gamma-Glutamyl-gamma-aminobutyraldehyde + Ammonia + Hydrogen peroxide (R07415, EC 1.4.3.-). Catalysed by gamma-glutamylputrescine oxidase: APECO78_10380.
3) gamma-Glutamyl-gamma-aminobutyraldehyde => 4-(L-gamma-Glutamylamino)butanoate. gamma-Glutamyl-gamma-aminobutyraldehyde + NAD+ + H2O <=> 4-(L-gamma-Glutamylamino)butanoate + NADH + H+ (R07417, EC 1.2.1.99). Catalysed by 4-(gamma-glutamylamino)butanal dehydrogenase: APECO78_10375. Alternatively: gamma-Glutamyl-gamma-aminobutyraldehyde + NADP+ + H2O <=> 4-(L-gamma-Glutamylamino)butanoate + NADPH + H+ (R07418, EC 1.2.1.99). Catalysed by 4-(gamma-glutamylamino)butanal dehydrogenase: APECO78_10375.
4) 4-(L-gamma-Glutamylamino)butanoate => 4-Aminobutanoate. 4-(L-gamma-Glutamylamino)butanoate + H2O <=> 4-Aminobutanoate + L-Glutamate (R07419, EC 3.5.1.94). Catalysed by gamma-glutamyl-gamma-aminobutyrate hydrolase: puuD (APECO78_10365).

Arginine succinyltransferase pathway, arginine => glutamate (module M00879, complete in this genome)
1) L-Arginine => N2-Succinyl-L-arginine. Succinyl-CoA + L-Arginine <=> CoA + N2-Succinyl-L-arginine (R00832, EC 2.3.1.109). Catalysed by arginine N-succinyltransferase: APECO78_12565.
2) N2-Succinyl-L-arginine => N2-Succinyl-L-ornithine. N2-Succinyl-L-arginine + 2 H2O <=> N2-Succinyl-L-ornithine + CO2 + 2 Ammonia (R04189, EC 3.5.3.23). Catalysed by succinylarginine dihydrolase: APECO78_12555.
3) N2-Succinyl-L-ornithine => N-Succinyl-L-glutamate 5-semialdehyde. N2-Succinyl-L-ornithine + 2-Oxoglutarate <=> N-Succinyl-L-glutamate 5-semialdehyde + L-Glutamate (R04217, EC 2.6.1.81). Catalysed by succinylornithine aminotransferase: APECO78_12570.
4) N-Succinyl-L-glutamate 5-semialdehyde => N-Succinyl-L-glutamate. N-Succinyl-L-glutamate 5-semialdehyde + NAD+ + H2O <=> N-Succinyl-L-glutamate + NADH + H+ (R05049, EC 1.2.1.71). Catalysed by succinylglutamic semialdehyde dehydrogenase: astD (APECO78_12560).
5) N-Succinyl-L-glutamate => L-Glutamate. N-Succinyl-L-glutamate + H2O <=> L-Glutamate + Succinate (R00411, EC 3.5.1.96). Catalysed by succinylglutamate desuccinylase: APECO78_12550.

Polyamine biosynthesis, arginine => agmatine => putrescine => spermidine (module M00133, complete in this genome)
1) L-Arginine => Agmatine. L-Arginine <=> Agmatine + CO2 (R00566, EC 4.1.1.19). Catalysed by arginine decarboxylase: APECO78_01510; arginine decarboxylase: APECO78_18430.
2) Agmatine => Putrescine. Agmatine + H2O <=> Putrescine + Urea (R01157, EC 3.5.3.11). Catalysed by agmatinase: APECO78_18420.
3) New starting compound: S-Adenosyl-L-methionine => S-Adenosylmethioninamine. S-Adenosyl-L-methionine + H+ <=> S-Adenosylmethioninamine + CO2 (R00178, EC 4.1.1.50). Catalysed by S-adenosylmethionine decarboxylase: APECO78_04040.
4) S-Adenosylmethioninamine + Putrescine => Spermidine. S-Adenosylmethioninamine + Putrescine <=> 5'-Methylthioadenosine + Spermidine (R01920, EC 2.5.1.16). Catalysed by spermidine synthase: APECO78_04045.

Proline biosynthesis, glutamate => proline (module M00015, complete in this genome)
1) L-Glutamate => L-Glutamyl 5-phosphate. ATP + L-Glutamate <=> ADP + L-Glutamyl 5-phosphate (R00239, EC 2.7.2.11). Catalysed by glutamate 5-kinase: APECO78_04640.
2) L-Glutamyl 5-phosphate => L-Glutamate 5-semialdehyde. L-Glutamate 5-semialdehyde + Orthophosphate + NADP+ <=> L-Glutamyl 5-phosphate + NADPH + H+ (R03313, EC 1.2.1.41). Catalysed by glutamate-5-semialdehyde dehydrogenase: proA (APECO78_04645).
3) L-Glutamate 5-semialdehyde <=> (S)-1-Pyrroline-5-carboxylate. L-Glutamate 5-semialdehyde <=> (S)-1-Pyrroline-5-carboxylate + H2O (R03314). Non-enzymatic.
4) (S)-1-Pyrroline-5-carboxylate <=> L-Proline. L-Proline + NADP+ <=> (S)-1-Pyrroline-5-carboxylate + NADPH + H+ (R01251, EC 1.5.1.2). Catalysed by pyrroline-5-carboxylate reductase: APECO78_05435.

Proline degradation, proline => glutamate (module M00970, complete in this genome)
1) L-Proline => (S)-1-Pyrroline-5-carboxylate. L-Proline + Quinone <=> (S)-1-Pyrroline-5-carboxylate + Hydroquinone (R01253, EC 1.5.5.2). Catalysed by RHH-type transcriptional regulator, proline utilization regulon repressor / proline dehydrogenase / delta 1-pyrroline-5-carboxylate dehydrogenase: putA (APECO78_09060).
2) (S)-1-Pyrroline-5-carboxylate <=> L-Glutamate 5-semialdehyde. L-Glutamate 5-semialdehyde <=> (S)-1-Pyrroline-5-carboxylate + H2O (R03314). Non-enzymatic.
3) L-Glutamate 5-semialdehyde => L-Glutamate. L-Glutamate 5-semialdehyde + NADP+ + H2O <=> L-Glutamate + NADPH + H+ (R13148, EC 1.2.1.88). Catalysed by RHH-type transcriptional regulator, proline utilization regulon repressor / proline dehydrogenase / delta 1-pyrroline-5-carboxylate dehydrogenase: putA.

Further reactions
* (S)-1-Pyrroline-5-carboxylate <=> L-Proline. L-Proline + NAD+ <=> (S)-1-Pyrroline-5-carboxylate + NADH + H+ (R01248, EC 1.5.1.2). Catalysed by pyrroline-5-carboxylate reductase: APECO78_05435.
* L-Ornithine => Putrescine. L-Ornithine <=> Putrescine + CO2 (R00670, EC 4.1.1.17). Catalysed by ornithine decarboxylase: APECO78_06995, APECO78_18565.
* 4-Aminobutyraldehyde => 4-Aminobutanoate. 4-Aminobutyraldehyde + NAD+ + H2O <=> 4-Aminobutanoate + NADH + H+ (R02549, EC 1.2.1.19). Catalysed by aminobutyraldehyde dehydrogenase: APECO78_10935.
* Putrescine => N-Acetylputrescine. Acetyl-CoA + Putrescine <=> CoA + N-Acetylputrescine (R01154, EC 2.3.1.57). Catalysed by diamine N-acetyltransferase: APECO78_11720.
* Putrescine => 4-Aminobutyraldehyde. Putrescine + 2-Oxoglutarate <=> 4-Aminobutyraldehyde + L-Glutamate (R01155, EC 2.6.1.82). Catalysed by putrescine aminotransferase: APECO78_19170.
* Creatinine => N-Methylhydantoin. Creatinine + H2O <=> N-Methylhydantoin + Ammonia (R02922, EC 3.5.4.21). Catalysed by cytosine/creatinine deaminase: APECO78_05205.
* L-Glutamate 5-semialdehyde => L-Glutamate. L-Glutamate 5-semialdehyde + NAD+ + H2O <=> L-Glutamate + NADH + H+ (R00245, EC 1.2.1.88). Catalysed by RHH-type transcriptional regulator, proline utilization regulon repressor / proline dehydrogenase / delta 1-pyrroline-5-carboxylate dehydrogenase: putA.
* (S)-1-Pyrroline-5-carboxylate => L-Glutamate. (S)-1-Pyrroline-5-carboxylate + NAD+ + 2 H2O <=> L-Glutamate + NADH + H+ (R00707, EC 1.2.1.88). Catalysed by RHH-type transcriptional regulator, proline utilization regulon repressor / proline dehydrogenase / delta 1-pyrroline-5-carboxylate dehydrogenase: putA.
* L-1-Pyrroline-3-hydroxy-5-carboxylate => Hydroxyproline. Hydroxyproline + NAD+ <=> L-1-Pyrroline-3-hydroxy-5-carboxylate + NADH + H+ (R03291, EC 1.5.1.2). Catalysed by pyrroline-5-carboxylate reductase: APECO78_05435.
* L-1-Pyrroline-3-hydroxy-5-carboxylate => Hydroxyproline. Hydroxyproline + NADP+ <=> L-1-Pyrroline-3-hydroxy-5-carboxylate + NADPH + H+ (R03293, EC 1.5.1.2). Catalysed by pyrroline-5-carboxylate reductase: APECO78_05435.
* L-4-Hydroxyglutamate semialdehyde => L-erythro-4-Hydroxyglutamate. L-erythro-4-Hydroxyglutamate + NADH + H+ <=> L-4-Hydroxyglutamate semialdehyde + NAD+ + H2O (R05051, EC 1.2.1.88). Catalysed by RHH-type transcriptional regulator, proline utilization regulon repressor / proline dehydrogenase / delta 1-pyrroline-5-carboxylate dehydrogenase: putA.
* L-erythro-4-Hydroxyglutamate => (4R)-4-Hydroxy-2-oxoglutarate. L-erythro-4-Hydroxyglutamate + 2-Oxoglutarate <=> (4R)-4-Hydroxy-2-oxoglutarate + L-Glutamate (R05052, EC 2.6.1.1). Catalysed by aspartate aminotransferase: APECO78_08625.
* L-1-Pyrroline-3-hydroxy-5-carboxylate => L-erythro-4-Hydroxyglutamate. L-1-Pyrroline-3-hydroxy-5-carboxylate + NAD+ + 2 H2O <=> L-erythro-4-Hydroxyglutamate + NADH + H+ (R04444, EC 1.2.1.88). Catalysed by RHH-type transcriptional regulator, proline utilization regulon repressor / proline dehydrogenase / delta 1-pyrroline-5-carboxylate dehydrogenase: putA.
* L-1-Pyrroline-3-hydroxy-5-carboxylate => L-erythro-4-Hydroxyglutamate. L-1-Pyrroline-3-hydroxy-5-carboxylate + NADP+ + 2 H2O <=> L-erythro-4-Hydroxyglutamate + NADPH + H+ (R04445, EC 1.2.1.88). Catalysed by RHH-type transcriptional regulator, proline utilization regulon repressor / proline dehydrogenase / delta 1-pyrroline-5-carboxylate dehydrogenase: putA.

Compounds on the reference map, across all species
Peptide; S-Adenosyl-L-methionine; Pyruvate; L-Glutamate; Glyoxylate; L-Arginine; L-Ornithine; Urea; Putrescine; L-Proline; Agmatine; Sarcosine; p-Coumaroyl-CoA; Creatine; Spermidine; 4-Aminobutanoate; Feruloyl-CoA; 5-Aminopentanoate; N-Carbamoylputrescine; L-Aspartate 4-semialdehyde; Nitric oxide; 4-Aminobutyraldehyde; Guanidinoacetate; Spermine; D-Proline; Creatinine; Homocarnosine; 1,3-Diaminopropane; 4-Guanidinobutanoate; N-Carbamoylsarcosine; 5-Amino-2-oxopentanoic acid; S-Adenosylmethioninamine; Hydroxyproline; L-Glutamate 5-semialdehyde; N-Acetyl-L-glutamate 5-semialdehyde; Nopaline; Phosphocreatine; N-Methylhydantoin; 4-Guanidinobutanal; N-Acetylputrescine; 4-Acetamidobutanoate; 4-Guanidinobutanamide; Phosphoguanidinoacetate; L-Glutamyl 5-phosphate; N2-Succinyl-L-arginine; Norspermidine; N2-Succinyl-L-ornithine; 1-Pyrroline-2-carboxylate; 5-Guanidino-2-oxopentanoate; (S)-1-Pyrroline-5-carboxylate; Octopine; L-1-Pyrroline-3-hydroxy-5-carboxylate; trans-3-Hydroxy-L-proline; N-Succinyl-L-glutamate; N-Succinyl-L-glutamate 5-semialdehyde; N(omega)-Hydroxyarginine; N4-Acetylaminobutanal; L-4-Hydroxyglutamate semialdehyde; L-Arginine phosphate; (4R)-4-Hydroxy-2-oxoglutarate; L-erythro-4-Hydroxyglutamate; Feruloylputrescine; gamma-L-Glutamylputrescine; gamma-Glutamyl-gamma-aminobutyraldehyde; 4-(L-gamma-Glutamylamino)butanoate; Carboxyspermidine; Carboxynorspermidine; p-Coumaroylputrescine; cis-3-Hydroxy-L-proline

Modules complete in this genome
* Polyamine biosynthesis, arginine => agmatine => putrescine => spermidine (M00133)
* GABA biosynthesis, prokaryotes, putrescine => GABA (M00136)
* Proline biosynthesis, glutamate => proline (M00015)
* Arginine succinyltransferase pathway, arginine => glutamate (M00879)
* Proline degradation, proline => glutamate (M00970)

Related pathways
* Citrate cycle (TCA cycle); Arginine biosynthesis; Alanine, aspartate and glutamate metabolism; Glycine, serine and threonine metabolism; Cysteine and methionine metabolism; Lysine degradation; beta-Alanine metabolism; D-Amino acid metabolism; Glutathione metabolism; Glyoxylate and dicarboxylate metabolism; Butanoate metabolism; Pantothenate and CoA biosynthesis
